AGORA2 Bacteroides stercoris CC31F: genome-scale metabolic model of Bacteroides stercoris CC31F (version 2.01)
AGORA2 reconstructs the metabolism of human-associated microbes: drafts from KBase/ModelSEED refined with the DEMETER pipeline (Heinken et al. 2023, PMID 36658342).

The model has 1612 reactions, 1635 metabolites and 1019 genes. Metabolites by compartment: cytosol 1383, extracellular space 126, periplasm 126.

Subsystems (reactions, genes):
- Transport, periplasmatic: 234, 0
- Exchange/demand reaction: 141, 116
- Glycerophospholipid metabolism: 140, 46
- Fatty acid synthesis: 108, 13
- Nucleotide interconversion: 60, 46
- Cell wall biosynthesis: 34, 27
- Xenobiotics metabolism: 33, 23
- Folate metabolism: 31, 42
- Lipopolysaccharide biosynthesis: 30, 19
- Valine, leucine, and isoleucine metabolism: 27, 19
- Glycolysis/gluconeogenesis: 27, 43
- Vitamin B12 metabolism: 26, 19
- Arginine and proline metabolism: 25, 34
- Starch and sucrose metabolism: 25, 30
- Pentose and glucuronate interconversions: 24, 47
- Pentose phosphate pathway: 22, 34
- Ubiquinone and other terpenoid-quinone biosynthesis: 21, 11
- Glycine, serine, alanine, and threonine metabolism: 20, 25
- Peptide metabolism: 19, 5
- Aminosugar metabolism: 19, 45
- Methionine and cysteine metabolism: 19, 25
- Phenylalanine metabolism: 18, 19
- Citric acid cycle: 17, 21
- Fructose and mannose metabolism: 17, 36
- NAD metabolism: 17, 21
- Pyruvate metabolism: 16, 24
- Biotin metabolism: 16, 5
- Histidine metabolism: 16, 21
- Purine catabolism: 16, 18
- Terpenoid backbone biosynthesis: 15, 15
- Tryptophan metabolism: 14, 15
- Fatty acid oxidation: 14, 11
- Lysine metabolism: 13, 15
- Pyrimidine catabolism: 13, 16
- Vitamin B2 metabolism: 13, 14
- Reactions with no subsystem: 13, 4
- CoA synthesis: 12, 13
- Vitamin B6 metabolism: 12, 13
- Miscellaneous: 12, 25
- Purine synthesis: 12, 14
- Thiamine metabolism: 12, 17
- Tyrosine metabolism: 11, 18
- Alanine and aspartate metabolism: 11, 16
- Propanoate metabolism: 11, 25
- Glutamate metabolism: 11, 22
- Galactose metabolism: 10, 22
- Urea cycle: 10, 12
- Drug metabolism: 10, 3
- Pyrimidine synthesis: 10, 18
- Flavonoid, isoflavonoid, and polyphenol metabolism: 9, 9
- Nucleotide sugar metabolism: 7, 18
- Inositol phosphate metabolism: 7, 8
- Beta-alanine metabolism: 6, 15
- Glyoxylate and dicarboxylate metabolism: 6, 11
- Plant polysaccharide degradation: 6, 11
- Sulfur metabolism: 6, 10
- Sphingolipid metabolism: 6, 20
- Caffeine metabolism: 5, 2
- Cholesterol metabolism: 5, 4
- Aminobenzoate degradation: 4, 8
- Methane metabolism: 4, 6
- Nucleotide salvage pathway: 4, 5
- N-glycan degradation: 4, 20
- Benzoate degradation: 4, 5
- Unassigned: 4, 7
- Others: 4, 5
- Ascorbate and aldarate metabolism: 3, 7
- Zeatin biosynthesis: 3, 3
- Glutathione metabolism: 3, 6
- Bile acid metabolism: 3, 1
- Squalene and cholesterol synthesis: 3, 8
- Xylene degradation: 3, 2
- Vitamin A metabolism: 3, 4
- Cyanoamino acid metabolism: 2, 2
- Atrazine degradation: 2, 2
- Butanoate metabolism: 2, 3
- Nicotine degradation: 2, 2
- Vitamin C metabolism: 2, 1
- Geraniol degradation: 2, 6
- Taurine and hypotaurine metabolism: 2, 2
- Histone phosphorylation: 2, 4
- Limonene and pinene degradation: 2, 2
- Oxidative phosphorylation: 2, 0
- Isoquinoline alkaloid biosynthesis: 2, 2
- ROS detoxification: 2, 3
- D-Arginine and D-ornithine metabolism: 2, 1
- Phosphonate and phosphinate metabolism: 1, 1
- Ether lipid metabolism: 1, 1
- C5-branched dibasic acid metabolism: 1, 2
- Toluene degradation: 1, 1
- Heme synthesis: 1, 1
- tRNA Charging: 1, 1
- Tetrahydrobiopterin metabolism: 1, 2
- Glycosphingolipid metabolism: 1, 12
- Naphthalene degradation: 1, 2
- Chloroalkane and chloroalkene degradation: 1, 1
- O-glycan degradation: 1, 6
- Oxalate metabolism: 1, 1
- Aminophosphonate metabolism: 1, 2
- Porphyrin and chlorophyll metabolism: 1, 3
- Carbon fixation in photosynthetic organisms: 1, 1
- Steroid metabolism: 1, 1
- CoA catabolism: 1, 2